blankName (QuantitativeBiology/ai-hackathon-humangem): Steroid metabolism
Organism: Homo sapiens
92 reactions and 88 genes.

1. Cholesterol-sulfate sulfohydrolase (MAR01920), EC 3.1.6.2
   cholesterol-sulfate + H2O => cholesterol + H+ + sulfate  (cytosol)
   Genes: STS
   Evidence: PMID 1606923, 10049998

2. MAR01924
   cholesterol + STAR => cholesterol-STAR  (cytosol)
   Genes: STARD7 or STARD8 or STARD13 or STAR or STARD9 or STARD4 or STARD5 or STARD6 or STARD10
   Evidence: PMID 15897605

3. Cholesterol:oxygen oxidoreductase (side-chain-cleaving) (MAR01932), EC 1.14.15.6
   cholesterol + 2 H+ + O2 + 2 reduced adrenal ferredoxin => 20-hydroxycholesterol + H2O + 2 oxidized adrenal ferredoxin  (cytosol)
   Genes: CYP11A1

4. 20alpha-hydroxycholesterol,NADPH-hemoprotein reductase:oxygen oxidoreductase (17alpha-hydroxylating) (MAR01933), EC 1.14.99.9
   20-hydroxycholesterol + H+ + NADPH + O2 => 17alpha,20alpha-dihydroxycholesterol + H2O + NADP+  (cytosol)
   Genes: CYP17A1

5. 17alpha,20alpha-Dihydroxycholesterol:oxygen oxidoreductase (side-chain-cleaving) (MAR01934), EC 1.14.15.6
   17alpha,20alpha-dihydroxycholesterol + 4 H+ + 2 O2 + 4 reduced adrenal ferredoxin => 17alpha-hydroxypregnenolone + 3 H2O + isocaproic-aldehyde + 4 oxidized adrenal ferredoxin  (cytosol)
   Genes: CYP11A1

6. 17alpha-hydroxypregnenolone,NADPH-hemoprotein reductase:oxygen oxidoreductase (21-hydroxylating) (MAR01948), EC 1.14.99.10
   17alpha-hydroxypregnenolone + H+ + NADPH + O2 => 17alpha,21-dihydroxypregnenolone + H2O + NADP+  (cytosol)
   Genes: CYP21A2

7. 11-Deoxycortisol delta5-delat4-isomerase (MAR01949), EC 1.1.1.145, 5.3.3.1
   17alpha,21-dihydroxypregnenolone + NAD+ => 11-deoxycortisol + H+ + NADH  (cytosol)
   Genes: HSD3B1 or HSD3B2

8. 17alpha,21-dihydroxypregnenolone:oxygen oxidoreductase (11-hydroxylating) (MAR01950), EC 1.14.15.4
   17alpha,21-dihydroxypregnenolone + 2 H+ + O2 + 2 reduced ferredoxin => 11beta,17alpha,21-trihydroxypregnenolone + H2O + 2 oxidized ferredoxin  (cytosol)
   Genes: CYP11B1 or CYP11B2

9. Cortisol delta5-delat4-isomerase (MAR01951), EC 1.1.1.145, 5.3.3.1
   11beta,17alpha,21-trihydroxypregnenolone + NAD+ => cortisol + H+ + NADH  (cytosol)
   Genes: HSD3B1 or HSD3B2

10. 21-deoxycortisol,NADPH-hemoprotein reductase:oxygen oxidoreductase (21-hydroxylating) (MAR01990), EC 1.14.99.10
   cortisol + H2O + NADP+ => 21-deoxycortisol + H+ + NADPH + O2  (cytosol)
   Genes: CYP21A2

11. 11beta-hydroxyprogesterone,NADPH-hemoprotein reductase:oxygen oxidoreductase (17alpha-hydroxylating) (MAR01991), EC 1.14.99.9
   21-deoxycortisol + H2O + NADP+ => 11beta-hydroxyprogesterone + H+ + NADPH + O2  (cytosol)
   Genes: CYP17A1

12. 11beta-hydroxyprogesterone,NADPH-hemoprotein reductase:oxygen oxidoreductase (21-hydroxylating) (MAR01992), EC 1.14.99.10
   11beta-hydroxyprogesterone + H+ + NADPH + O2 => corticosterone + H2O + NADP+  (cytosol)
   Genes: CYP21A2

13. 17alpha-Hydroxypregnenolone:NAD+ 3-oxidoreductase (MAR07973), EC 5.3.3.1
   17alpha-hydroxypregnenolone + NAD+ => 17alpha-hydroxyprogesterone + H+ + NADH  (cytosol)
   Genes: HSD3B1 or HSD3B2

14. steroid,reduced-adrenal-ferredoxin:oxygen oxidoreductase (11-hydroxylating) (MAR01989), EC 1.14.15.4
   17alpha-hydroxyprogesterone + H+ + NADPH + O2 => 21-deoxycortisol + H2O + NADP+  (cytosol)
   Genes: CYP11B1 or CYP11B2

15. MAR01931, EC 1.1.1.21
   H+ + isocaproic-aldehyde + NADPH => 4-methylpentan-1-ol + NADP+  (cytosol)
   Genes: AKR1B1 or AKR1B10
   Evidence: PMID 8645003

16. 20alpha-Hydroxycholesterol:oxygen oxidoreductase (side-chain-cleaving) (MAR01935), EC 1.14.15.6
   20-hydroxycholesterol + 2 H+ + O2 + 2 reduced adrenal ferredoxin => 20alpha,22beta dihydroxycholesterol + H2O + 2 oxidized adrenal ferredoxin  (cytosol)
   Genes: CYP11A1

17. MAR01926
   cholesterol-STAR => cholesterol + STAR  (mitochondria)
   Evidence: PMID 16973755

18. MAR01927, EC 1.14.13.-
   cholesterol + H+ + NADPH + O2 => 22beta-hydroxycholesterol + H2O + NADP+  (mitochondria)
   Genes: COQ6 or CYP2E1 or CYP4V2
   Evidence: PMID 9578606, 3024157

19. 22beta-Hydroxycholesterol:oxygen oxidoreductase (side-chain-cleaving) (MAR01928), EC 1.14.15.16
   22beta-hydroxycholesterol + H+ + NADPH + O2 => 20alpha,22beta dihydroxycholesterol + H2O + NADP+  (mitochondria)
   Genes: CYP11A1
   Evidence: PMID 3024157, 9578606

20. 20alpha,22beta-Dihydroxycholesterol,ferredoxin:oxygen oxidoreductase (side-chain-cleaving) (MAR01929), EC 1.14.15.16
   20alpha,22beta dihydroxycholesterol + H+ + NADPH + O2 => 2 H2O + isocaproic-aldehyde + NADP+ + pregnenolone  (mitochondria)
   Genes: CYP11A1
   Evidence: PMID 9578606, 3024157

21. MAR07935, EC 1.14.15.6
   cholesterol + H+ + NADPH + 2 O2 => 2 H2O + isocaproic-aldehyde + NADP+ + pregnenolone  (mitochondria)
   Genes: CYP11A1

22. Formation of 21-hydroxypregnenolone (MAR01940), EC 1.14.99.10
   H+ + NADPH + O2 + pregnenolone => 21-hydroxypregnenolone + H2O + NADP+  (cytosol)
   Genes: CYP21A2

23. Formation of 11-deoxycorticosterone (MAR01941), EC 1.1.1.145, 5.3.3.1
   21-hydroxypregnenolone + NAD+ => 11-deoxycorticosterone + H+ + NADH  (cytosol)
   Genes: HSD3B1 or HSD3B2

24. 11-deoxycorticosterone,reduced ferredoxin:oxygen oxidoreductase (11-hydroxylating) (MAR01942), EC 1.14.15.4
   11-deoxycorticosterone + 2 H+ + O2 + 2 reduced ferredoxin => corticosterone + H2O + 2 oxidized ferredoxin  (cytosol)
   Genes: CYP11B1 or CYP11B2

25. pregnenolone,NADPH:oxygen oxidoreductase (7alpha-hydroxylating) (MAR01943), EC 1.14.13.100
   H+ + NADPH + O2 + pregnenolone => 7alpha-hydroxypregnenolone + H2O + NADP+  (cytosol)
   Genes: CYP7B1

26. MAR02009, EC 1.14.15.4
   11-deoxycorticosterone + H+ + NADPH + O2 => corticosterone + H2O + NADP+  (mitochondria)
   Genes: CYP11B1 or CYP11B2
   Evidence: PMID 2592361, 1741400

27. MAR02010, EC 1.14.15.5
   corticosterone + H+ + NADPH + O2 => 18-hydroxycorticosterone + H2O + NADP+  (mitochondria)
   Genes: CYP11B2
   Evidence: PMID 2592361, 2256920

28. MAR02011, EC 1.14.15.5
   18-hydroxycorticosterone + H+ + NADPH + O2 => aldosterone + 2 H2O + NADP+  (mitochondria)
   Genes: CYP11B2
   Evidence: PMID 2592361, 2256920

29. UDPglucuronate beta-D-glucuronosyltransferase(acceptor-unspecific) (MAR04766), EC 2.4.1.17
   bilirubin + 2 UDP-glucuronate => bilirubin-bisglucuronoside + 2 UDP  (endoplasmic reticulum)
   Genes: UGT2B10 or UGT2A3 or UGT2B28 or UGT3A1 or UGT2B4 or UGT1A6 or UGT3A2 or UGT2B7 or UGT2A1 or UGT2B15 or UGT2B17 or UGT2B11 or UGT1A5 or UGT1A9 or UGT1A1 or UGT1A8 or UGT1A10 or UGT1A3 or UGT1A7 or UGT1A4
   Evidence: PMID 10575553, 12920162, 16399341

30. MAR06793, EC 1.11.1.8
   iodine + tyrosine => 3-iodo-L-tyrosine + H+ + hydroiodic acid  (cytosol)
   Genes: TPO

31. MAR06794, EC 1.11.1.8
   3-iodo-L-tyrosine + iodine => 3,5-diiodo-L-tyrosine + H+ + hydroiodic acid  (cytosol)
   Genes: TPO

32. MAR06795, EC 1.11.1.8
   2 3,5-diiodo-L-tyrosine + H2O2 => dehydroalanine + 2 H2O + thyroxine  (cytosol)
   Genes: TPO

33. MAR06796, EC 1.11.1.8
   3,5-diiodo-L-tyrosine + 3-iodo-L-tyrosine + H2O2 => dehydroalanine + 2 H2O + triiodothyronine  (cytosol)
   Genes: TPO

34. Pregnenolone:NAD+ 3-oxidoreductase (MAR07930), EC 5.3.3.1
   NAD+ + pregnenolone => H+ + NADH + progesterone  (cytosol)
   Genes: HSD3B1 or HSD3B2

35. progesterone,reduced ferredoxin:oxygen oxidoreductase (11-hydroxylating) (MAR01993), EC 1.14.15.4
   H+ + NADPH + O2 + progesterone => 11beta-hydroxyprogesterone + H2O + NADP+  (cytosol)
   Genes: CYP11B1 or CYP11B2

36. 5alpha-pregnane-3,20-dione:NADP+ delta4-oxidoreductase (MAR02002), EC 1.3.1.30
   5alpha-pregnane-3,20-dione + NADP+ <=> H+ + NADPH + progesterone  (cytosol)
   Genes: SRD5A3 or SRD5A1 or SRD5A2

37. MAR02007, EC 1.14.99.10
   H+ + NADPH + O2 + progesterone => 11-deoxycorticosterone + H2O + NADP+  (cytosol)
   Genes: CYP21A2
   Evidence: PMID 3487786, 3038528

38. 20alpha-Hydroxy-4-pregnen-3-one:NADP+ 20-oxidoreductase (MAR07976)
   H+ + NADPH + progesterone => 20alpha-hydroxy-4-pregnen-3-one + NADP+  (cytosol)
   Genes: AKR1C1

39. 20alpha-Hydroxy-4-pregnen-3-one:NAD+ 20-oxidoreductase (MAR10066)
   20alpha-hydroxy-4-pregnen-3-one + NAD+ => H+ + NADH + progesterone  (cytosol)
   Genes: AKR1C1
   Evidence: PMID 11013348, 6935192, 10557352, 8172618

40. MAR07934, EC 1.14.15.5
   11-deoxycorticosterone + H+ + NADPH + 2 O2 => aldosterone + 2 H2O + NADP+  (mitochondria)
   Genes: CYP11B2

41. Cortisol:NADP+ 11-oxidoreductase (MAR07942), EC 1.1.1.146
   cortisone + H+ + NADPH <=> cortisol + NADP+  (endoplasmic reticulum)
   Genes: HSD11B1

42. Cortisol:NAD+ 11-oxidoreductase (MAR07943), EC 1.1.1.-
   cortisone + H+ + NADH <=> cortisol + NAD+  (endoplasmic reticulum)
   Genes: HSD11B2

43. MAR03257, EC 2.3.1.65
   cortisol + H+ + NADPH => 11beta-hydroxyandrost-4-ene-3,17-dione + acetaldehyde + H2O + NADP+  (endoplasmic reticulum)
   Genes: CYP17A1
   Evidence: PMID 10049998

44. Estrone 3-sulfate sulfohydrolase (MAR07945), EC 3.1.6.2
   estrone 3-sulfate + H2O => estrone + H+ + sulfate  (endoplasmic reticulum)
   Genes: STS

45. UDPglucuronate beta-D-glucuronosyltransferase(acceptor-unspecific) (MAR07962), EC 2.4.1.17
   estrone + UDP-glucuronate => estrone-glucuronide + UDP  (endoplasmic reticulum)
   Genes: UGT1A1 or UGT1A8 or UGT1A10

46. Estradiol-17beta:NAD+ 17-oxidoreductase (MAR07968), EC 1.1.1.62, 1.1.1.64
   estrone + H+ + NADH => estradiol-17beta + NAD+  (endoplasmic reticulum)
   Genes: HSD17B6 or HSD17B2 or HSD17B1 or HSD17B7 or HSD17B12 or HSD17B11 or HSD17B8

47. UDPglucuronate beta-D-glucuronosyltransferase(acceptor-unspecific) (MAR07648), EC 2.4.1.17
   estradiol-17beta + UDP-glucuronate => estradiol-17beta 3-glucuronide + UDP  (endoplasmic reticulum)
   Genes: UGT2B10 or UGT2A3 or UGT2B28 or UGT3A1 or UGT2B4 or UGT1A6 or UGT3A2 or UGT2B7 or UGT2A1 or UGT2B15 or UGT2B17 or UGT2B11 or UGT1A5 or UGT1A9 or UGT1A1 or UGT1A8 or UGT1A10 or UGT1A3 or UGT1A7 or UGT1A4

48. ESTRr (MAR11368)
   estradiol-17beta + H+ + NADPH + O2 => estriol + H2O + NADP+  (endoplasmic reticulum)

49. UDPglucuronate beta-D-glucuronosyltransferase(acceptor-unspecific) (MAR07984), EC 2.4.1.17
   estriol + UDP-glucuronate => 16-glucuronide-estriol + UDP  (endoplasmic reticulum)
   Genes: UGT2B28 or UGT2B4 or UGT1A1 or UGT1A8 or UGT1A10

50. 17-beta-estradiol 17-dehydrogenase (MAR02041), EC 1.1.1.62
   estrone + H+ + NADPH => estradiol-17beta + NADP+  (endoplasmic reticulum)
   Genes: HSD17B6 or HSD17B2 or HSD17B1 or HSD17B7 or HSD17B12 or HSD17B11 or HSD17B8
   Evidence: PMID 19027824

51. Steryl-Sulfatase (MAR02743), EC 3.1.6.2
   H2O + 17alpha-hydroxypregnenolone sulfate <=> 17alpha-hydroxypregnenolone + H+ + sulfate  (endoplasmic reticulum)
   Genes: STS
   Evidence: PMID 10049998, 1606923

52. MAR07936, EC 1.14.99.9
   17alpha-hydroxypregnenolone + H+ + NADPH + 0.5 O2 => acetaldehyde + dehydroepiandrosterone + H2O + NADP+  (endoplasmic reticulum)
   Genes: CYP17A1

53. 3beta-Hydroxyandrost-5-en-17-one:NAD+ 3-oxidoreductase/delta5-delta-4 isomerase (MAR07954), EC 5.3.3.1
   dehydroepiandrosterone + NAD+ => 4-androstene-3,17-dione + H+ + NADH  (endoplasmic reticulum)
   Genes: HSD3B1 or HSD3B2

54. MAR07940
   4-androstene-3,17-dione + NADPH + 2 O2 => estrone + formate + 2 H2O + NADP+  (endoplasmic reticulum)
   Genes: CYP3A43 or CYP2D6 or CYP3A5 or CYP2C18 or CYP2E1 or CYP2J2 or CYP19A1 or CYP1B1 or CYP2C9 or CYP2C8 or CYP1A1 or CYP1A2 or CYP4B1 or CYP2U1 or CYP3A4 or CYP3A7 or CYP2S1 or CYP4F11 or CYP4Z1 or CYP4F12 or CYP4X1 or CYP4F8 or CYP2B6 or CYP2F1 or CYP2A13 or CYP2A7 or CYP2A6

55. testosterone:NAD+ 17-oxidoreductase (MAR07955), EC 1.1.1.239
   4-androstene-3,17-dione + H+ + NADH => NAD+ + testosterone  (endoplasmic reticulum)
   Genes: HSD17B6 or HSD17B2 or HSD17B8

56. MAR07941
   NADPH + 2 O2 + testosterone => estradiol-17beta + formate + 2 H2O + NADP+  (endoplasmic reticulum)
   Genes: CYP3A43 or CYP2D6 or CYP3A5 or CYP2C18 or CYP2E1 or CYP2J2 or CYP19A1 or CYP1B1 or CYP2C9 or CYP2C8 or CYP1A1 or CYP1A2 or CYP4B1 or CYP2U1 or CYP3A4 or CYP3A7 or CYP2S1 or CYP4F11 or CYP4Z1 or CYP4F12 or CYP4X1 or CYP4F8 or CYP2B6 or CYP2F1 or CYP2A13 or CYP2A7 or CYP2A6

57. MAR07957, EC 1.14.14.1
   H+ + NADPH + O2 + testosterone => 19-hydroxytestosterone + H2O + NADP+  (endoplasmic reticulum)
   Genes: CYP3A43 or CYP2D6 or CYP3A5 or CYP2C18 or CYP2E1 or CYP2J2 or CYP19A1 or CYP1B1 or CYP2C9 or CYP2C8 or CYP1A1 or CYP1A2 or CYP4B1 or CYP2U1 or CYP3A4 or CYP3A7 or CYP2C19 or CYP2S1 or CYP4F11 or CYP4Z1 or CYP4F12 or CYP4X1 or CYP4F8 or CYP2B6 or CYP2F1 or CYP2A13 or CYP2A7 or CYP2A6

58. MAR07958, EC 1.14.14.1
   H+ + NADPH + O2 + testosterone => 6beta-hydroxytestosterone + H2O + NADP+  (endoplasmic reticulum)
   Genes: CYP3A7

59. 17beta-hydroxysteroid UDP-glucuronosyltransferase (MAR07959), EC 2.4.1.17
   testosterone + UDP-glucuronate => testosterone glucuronide + UDP  (endoplasmic reticulum)
   Genes: UGT2B28 or UGT2B7 or UGT2B17 or UGT1A1 or UGT1A8 or UGT1A10

60. 17alpha-Hydroxypregnenolone:NAD+ 3-oxidoreductase (MAR07939), EC 5.3.3.1
   17alpha-hydroxypregnenolone + NAD+ => 17alpha-hydroxyprogesterone + H+ + NADH  (endoplasmic reticulum)
   Genes: HSD3B1 or HSD3B2

61. MAR07928, EC 1.14.99.10
   17alpha-hydroxyprogesterone + H+ + NADPH + O2 => 11-deoxycortisol + H2O + NADP+  (endoplasmic reticulum)
   Genes: CYP21A2

62. MAR07938, EC 1.14.99.9
   17alpha-hydroxyprogesterone + H+ + NADPH + 0.5 O2 => 4-androstene-3,17-dione + acetaldehyde + H2O + NADP+  (endoplasmic reticulum)
   Genes: CYP17A1

63. Pregnenolone-sulfate sulfohydrolase (MAR07948), EC 3.1.6.2
   H2O + pregnenolone sulfate => H+ + pregnenolone + sulfate  (endoplasmic reticulum)
   Genes: STS

64. Pregnenolone:NAD+ 3-oxidoreductase (MAR07931), EC 5.3.3.1
   NAD+ + pregnenolone => H+ + NADH + progesterone  (endoplasmic reticulum)
   Genes: HSD3B1 or HSD3B2

65. MAR07932, EC 1.14.99.10
   H+ + NADPH + O2 + progesterone => 11-deoxycorticosterone + H2O + NADP+  (endoplasmic reticulum)
   Genes: CYP21A2

66. MAR07937, EC 1.14.99.9
   H+ + NADPH + O2 + progesterone => 17alpha-hydroxyprogesterone + H2O + NADP+  (endoplasmic reticulum)
   Genes: CYP17A1

67. Cholesterol-sulfate sulfohydrolase (MAR07950), EC 3.1.6.2
   cholesterol-sulfate + H2O => cholesterol + H+ + sulfate  (endoplasmic reticulum)
   Genes: STS

68. 3beta-Hydroxyandrost-5-en-17-one 3-sulfate sulfohydrolase (MAR07952), EC 3.1.6.2
   dehydroepiandrosterone sulfate + H2O => dehydroepiandrosterone + H+ + sulfate  (endoplasmic reticulum)
   Genes: STS

69. UDPglucuronate beta-D-glucuronosyltransferase(acceptor-unspecific) (MAR07965), EC 2.4.1.17
   androsterone + UDP-glucuronate => androsterone-glucuronide + UDP  (endoplasmic reticulum)
   Genes: UGT2B28 or UGT2B7 or UGT2B17 or UGT1A1 or UGT1A8 or UGT1A10

70. MAR07970, EC 1.1.1.270
   androsterone + H+ + NADPH + 1.5 O2 => 16alpha-hydroxydehydroepiandrosterone + 2 H2O + NADP+  (endoplasmic reticulum)
   Genes: HSD17B7

71. MAR07971, EC 5.3.3.1
   16alpha-hydroxydehydroepiandrosterone + H+ + NADH => 5alpha-androstane-3,17-dione + H2O + NAD+  (endoplasmic reticulum)
   Genes: HSD3B1 or HSD3B2

72. MAR07972, EC 5.3.3.1
   16alpha-hydroxydehydroepiandrosterone + H+ + NADPH => 5alpha-androstane-3,17-dione + H2O + NADP+  (endoplasmic reticulum)
   Genes: HSD3B1 or HSD3B2

73. MAR07974, EC 2.8.2.14
   5-alpha-dihydrotestosterone + PAPS => 5alpha-dihydrotestosterone-sulfate + H+ + PAP  (cytosol)
   Genes: SULT2A1

74. MAR07978, EC 2.8.2.14
   PAPS + testosterone => H+ + PAP + testosterone sulfate  (cytosol)
   Genes: SULT2A1

75. UDPglucuronate beta-D-glucuronosyltransferase(acceptor-unspecific) (MAR07980), EC 2.4.1.17
   etiocholanolone + UDP-glucuronate => etiocholan-3alpha-ol-17-one 3-glucuronide + UDP  (endoplasmic reticulum)
   Genes: UGT1A1 or UGT1A8 or UGT1A10

76. MAR07987, EC 2.4.1.17
   5-alpha-dihydrotestosterone + UDP-glucuronate => 5alpha-dihydrotestosterone-glucuronide + UDP  (endoplasmic reticulum)
   Genes: UGT2B28 or UGT2B4 or UGT1A1 or UGT1A8 or UGT1A10

77. UDP-Glucuronosyltransferase 1-10 Precursor, Microsomal (MAR01820), EC 2.4.1.17
   bilirubin + UDP-glucuronate <=> bilirubin-monoglucuronoside + UDP  (endoplasmic reticulum)
   Genes: UGT1A8
   Evidence: PMID 7945246

78. MAR02723, EC 2.4.1.17
   NADPH + O2 + 17alpha-hydroxyprogesterone => acetate + H2O + NADP+ + 4-androstene-3,17-dione  (mitochondria)
   Genes: CYP17A1
   Evidence: PMID 10049998, 7578007

79. Steryl-Sulfatase (MAR02725), EC 3.1.6.2
   H2O + 17alpha-hydroxypregnenolone sulfate <=> H+ + sulfate + 17alpha-hydroxypregnenolone  (Golgi apparatus)
   Genes: STS
   Evidence: PMID 10049998, 1606923

80. Steryl-Sulfatase (MAR02747), EC 3.1.6.2
   H2O + cholesterol-sulfate <=> cholesterol + H+ + sulfate  (Golgi apparatus)
   Genes: STS
   Evidence: PMID 10049998, 1606923

81. Steryl-Sulfatase (MAR02756), EC 3.1.6.2
   H2O + pregnenolone sulfate <=> H+ + sulfate + pregnenolone  (Golgi apparatus)
   Genes: STS
   Evidence: PMID 10049998, 1606923

82. Steryl-Sulfatase (MAR02728), EC 3.1.6.2
   H2O + 17alpha-hydroxypregnenolone sulfate <=> H+ + sulfate + 17alpha-hydroxypregnenolone  (lysosome)
   Genes: STS
   Evidence: PMID 10049998, 1606923

83. Steryl-Sulfatase (MAR02749), EC 3.1.6.2
   H2O + cholesterol-sulfate <=> cholesterol + H+ + sulfate  (lysosome)
   Genes: STS
   Evidence: PMID 10049998, 1606923

84. Steryl-Sulfatase (MAR02763), EC 3.1.6.2
   H2O + pregnenolone sulfate <=> H+ + sulfate + pregnenolone  (lysosome)
   Genes: STS
   Evidence: PMID 10049998, 1606923

85. MAR02751, EC 2.4.1.17
   NADPH + O2 + 17alpha-hydroxypregnenolone => acetate + H2O + NADP+ + dehydroepiandrosterone  (mitochondria)
   Genes: CYP17A1
   Evidence: PMID 10049998, 7578007

86. Hydroxylation of Androst-4-Ene-3, 17-Dione (MAR09937), EC 1.14.14.1
   4-androstene-3,17-dione + H+ + NADPH + O2 => H2O + NADP+ + 19-Hydroxyandrost-4-Ene-3,17-Dione  (cytosol)
   Genes: CYP2D6
   Evidence: PMID 21962087

87. ESTR2r (MAR11369), EC 6.2.1.2
   16alpha-hydroxyestrone + H+ + NADH => estriol + NAD+  (endoplasmic reticulum)

88. 5alpha-pregnan-20alpha-ol-3-one:NADP+ 20-oxidoreductase (MAR10071)
   NADP+ + 5alpha-Pregnan-20alpha-ol-3-one => 5alpha-pregnane-3,20-dione + H+ + NADPH  (cytosol)
   Genes: AKR1C3
   Evidence: PMID 6935192

89. 3alpha-hydroxy-5alpha-pregnan-20-one:NADP+ 3-oxidoreductase (A-specific) (MAR02003), EC 1.1.1.213
   allopregnanolone + NADP+ <=> 5alpha-pregnane-3,20-dione + H+ + NADPH  (cytosol)
   Genes: AKR1C2 or AKR1C1 or AKR1C3 or AKR1C4

90. MAR02004, EC 1.1.1.50
   5alpha-pregnane-3,20-dione + H+ + NADH <=> allopregnanolone + NAD+  (cytosol)
   Genes: AKR1C4
   Evidence: PMID 12416991

91. MAR02005, EC 1.14.99.10
   allopregnanolone + H+ + NADH + O2 => 21-hydroxyallopregnanolone + H2O + NAD+  (cytosol)
   Genes: CYP21A2
   Evidence: PMID 12376740

92. 17alpha,20alpha-Dihydroxypregn-4-en-3-one:NADP+ 20-oxidoreductase (MAR10072)
   NADP+ + 17alpha,20alpha-Dihydroxypregn-4-en-3-one => 17alpha-hydroxyprogesterone + H+ + NADPH  (cytosol)
   Genes: AKR1C3
   Evidence: PMID 6935192